Transport in an organism or community that the file does not name
Subsystem of SRR9206443.asm1 (Gibbons-Lab/2021_microbiome_course_data), a genome-scale metabolic model of an organism or community that the file does not name. It holds 138 reactions and 91 genes.
The model file names no subsystems; reactions are grouped by the subsystem or pathway that their identifiers have in BiGG, VMH, KEGG or MetaCyc, so a group may be only a fragment of its pathway.

1. 2 Phosphoglycolate transport inout via proton symport (2PGLYCt6)
   2-Phosphoglycolate [extracellular space] + H+ [extracellular space] ⇌ 2-Phosphoglycolate [cytosol] + H+ [cytosol]

2. 3  AMP transport inout via proton symport (3AMPt6)
   3 AMP [extracellular space] + H+ [extracellular space] → 3 AMP [cytosol] + H+ [cytosol]

3. 3  CMP transport in via proton symport (3CMPt6)
   3 CMP [extracellular space] + H+ [extracellular space] → 3 CMP [cytosol] + H+ [cytosol]

4. 3 methylbutanoic acid transport H symport (3MBAt6)
   3 methylbutanoic acid [cytosol] + H+ [cytosol] ⇌ 3 methylbutanoic acid [extracellular space] + H+ [extracellular space]

5. 3  UMP transport in via proton symport (3UMPt6)
   3 UMP [extracellular space] + H+ [extracellular space] → 3 UMP [cytosol] + H+ [cytosol]

6. MNXR68734 (4HBAt)
   4-Hydroxy-benzyl alcohol [extracellular space] ⇌ 4-Hydroxy-benzyl alcohol [cytosol]

7. Trans-4-Hydroxy-L-proline transport (transport mechanism unknown - evidence from biolog data) (4HPRO_LT_Et)
   Trans 4 Hydroxy L proline [extracellular space] ⇌ Trans 4 Hydroxy L proline [cytosol]

8. 5 Methylthio D ribose transport inout via proton symport (5MTRt2)
   5-Methylthio-D-ribose [extracellular space] + H+ [extracellular space] → 5-Methylthio-D-ribose [cytosol] + H+ [cytosol]

9. L-alanine transport via ABC system (ALAabc)
   L-Alanine [extracellular space] + ATP [cytosol] + H2O [cytosol] → ADP [cytosol] + L-Alanine [cytosol] + H+ [cytosol] + Phosphate [cytosol]
   Genes: k141_107_52 or k141_115_6 or k141_69_18 or k141_93_139

10. L-arabinose transport via proton symport (ARBt2r)
   L-Arabinose [extracellular space] + H+ [extracellular space] → L-Arabinose [cytosol] + H+ [cytosol]
   Genes: k141_197_4

11. L asparagine reversible transport via proton symport (ASNt2r)
   L-Asparagine [extracellular space] + H+ [extracellular space] → L-Asparagine [cytosol] + H+ [cytosol]
   Genes: k141_102_13

12. Arsenite transport via diffusion (extracellular to cytoplasm) (ASO3tex_1)
   Arsenite [cytosol] ⇌ Arsenite [extracellular space]

13. L-aspartate transport via ABC system (ASPabc), EC 3.6.3.21
   L-Aspartate [extracellular space] + ATP [cytosol] + H2O [cytosol] → ADP [cytosol] + L-Aspartate [cytosol] + H+ [cytosol] + Phosphate [cytosol]
   Genes: k141_107_52 or k141_115_8 or k141_69_18 or k141_75_6 or k141_93_139

14. L aspartate reversible transport via proton symport (ASPt2r)
   L-Aspartate [extracellular space] + H+ [extracellular space] → L-Aspartate [cytosol] + H+ [cytosol]
   Genes: k141_102_13

15. Biotin ABC transporter (BTNt)
   ATP [cytosol] + Biotin [extracellular space] + H2O [cytosol] → ADP [cytosol] + Biotin [cytosol] + H+ [cytosol] + Phosphate [cytosol]
   Genes: k141_47_21

16. Calcium efflux  via ABC system (CA2abc1), EC 3.6.3.8
   ATP [cytosol] + Calcium [cytosol] + H2O [cytosol] → ADP [cytosol] + Calcium [extracellular space] + H+ [cytosol] + Phosphate [cytosol]
   Genes: k141_11_26

17. Cytochrome c peroxidase (CCPpp)
   2 Ferrocytochrome c C42H53FeN8O6S2 [cytosol] + Hydrogen peroxide [periplasm] → 2 Ferricytochrome c C42H52FeN8O6S2 [cytosol] + 2 H2O [periplasm]
   Genes: k141_181_3

18. Cadmium transport out via ABC system (CD2abc1), EC 3.6.3.3, 3.6.3.46
   ATP [cytosol] + Cadmium [cytosol] + H2O [cytosol] → ADP [cytosol] + Cadmium [extracellular space] + H+ [cytosol] + Phosphate [cytosol]
   Genes: k141_172_57

19. Choline transport via ABC system (CHLabc)
   ATP [cytosol] + Choline [extracellular space] + H2O [cytosol] → ADP [cytosol] + Choline [cytosol] + H+ [cytosol] + Phosphate [cytosol]
   Genes: k141_182_5 or (k141_152_20 and k141_182_5)

20. Choline sulfate transport in via ABC system (CHOLSabc_1)
   ATP [cytosol] + Choline sulfate [extracellular space] + H2O [cytosol] → ADP [cytosol] + Choline sulfate [cytosol] + H+ [cytosol] + Phosphate [cytosol]
   Genes: k141_182_5

21. MNXR1163 (CHSTEROLt_1)
   ATP [cytosol] + Chsterol c [extracellular space] + H2O [cytosol] → ADP [cytosol] + Chsterol c [cytosol] + H+ [cytosol] + Phosphate [cytosol]
   Genes: k141_115_7

22. COAt
   CoA [extracellular space] ⇌ CoA [cytosol]

23. L-carnitine transport via ABC system (CRNabc)
   ATP [cytosol] + L-Carnitine [extracellular space] + H2O [cytosol] → ADP [cytosol] + L-Carnitine [cytosol] + H+ [cytosol] + Phosphate [cytosol]
   Genes: k141_182_5

24. L-cysteine transport via ABC system (CYSabc), EC 3.6.3.21
   ATP [cytosol] + L-Cysteine [extracellular space] + H2O [cytosol] → ADP [cytosol] + L-Cysteine [cytosol] + H+ [cytosol] + Phosphate [cytosol]
   Genes: k141_107_52 or k141_69_18 or k141_93_139

25. Major Facilitator(MFS) TCDB:2.A.1.14.6 (Clt)
   Chloride [extracellular space] ⇌ Chloride [cytosol]
   Genes: k141_81_38

26. D-alanine transport via proton symport (DALAt2r)
   D-Alanine [extracellular space] + H+ [extracellular space] → D-Alanine [cytosol] + H+ [cytosol]
   Genes: k141_12_8

27. Dodecanoate transport via proton symport (DDCAt2pp)
   Dodecanoate (n-C12:0) [periplasm] + H+ [periplasm] → Dodecanoate (n-C12:0) [cytosol] + H+ [cytosol]

28. 5-Deoxy-D-ribose transport by diffusion (DRIBtex_1)
   5'-deoxyribose [cytosol] → 5'-deoxyribose [extracellular space]

29. D-serine transport via proton symport (DSERt2)
   H+ [extracellular space] + D-Serine [extracellular space] → H+ [cytosol] + D-Serine [cytosol]
   Genes: k141_12_8

30. 1-deoxy-d-xyluose transport (DXYLUDtex)
   1-deoxy-D-xylulose [extracellular space] ⇌ 1-deoxy-D-xylulose [periplasm]

31. Iron (II) transport via ABC system (FE2abc)
   ATP [cytosol] + Fe2+ [extracellular space] + H2O [cytosol] → ADP [cytosol] + Fe2+ [cytosol] + H+ [cytosol] + Phosphate [cytosol]
   Genes: k141_116_45 or k141_180_7 or k141_180_8 or k141_24_125 or (k141_168_26 and k141_180_7)

32. Iron (III) transport via ABC system (FE3abc), EC 3.6.3.30
   ATP [cytosol] + Iron (Fe3+) [extracellular space] + H2O [cytosol] → ADP [cytosol] + Iron (Fe3+) [cytosol] + H+ [cytosol] + Phosphate [cytosol]
   Genes: k141_168_25 or k141_180_7 or k141_180_8 or k141_184_20 or k141_47_6 or (k141_168_25 and k141_180_8) or (k141_180_7 and k141_180_8) or (k141_180_8 and k141_184_20)

33. Iron  III  dicitrate transport via ABC system (FEDCabc)
   ATP [cytosol] + 2 Citrate [extracellular space] + Iron (Fe3+) [extracellular space] + H2O [cytosol] → ADP [cytosol] + 2 Citrate [cytosol] + Iron (Fe3+) [cytosol] + H+ [cytosol] + Phosphate [cytosol]
   Genes: k141_152_65 or k141_158_36 or k141_180_7 or k141_184_20 or (k141_168_26 and k141_180_7) or (k141_168_26 and k141_184_20)

34. D-fructose transport in via proton symport (periplasm) (FRUt3)
   D-Fructose [periplasm] + H+ [periplasm] → D-Fructose [cytosol] + H+ [cytosol]
   Genes: k141_188_57

35. D-galactonate transport via proton symport, reversible (GALCTNt2r)
   D-Galactonate [extracellular space] + H+ [extracellular space] → D-Galactonate [cytosol] + H+ [cytosol]
   Genes: k141_89_156

36. Galactarate transport in via proton symport (GALCTRt2)
   D Galactarate [extracellular space] + H+ [extracellular space] → D Galactarate [cytosol] + H+ [cytosol]

37. Galactitol transport via PEP:Pyr PTS (GALTpts)
   Galactitol [extracellular space] + Phosphoenolpyruvate [cytosol] → Galactitol 1-phosphate [cytosol] + Pyruvate [cytosol]
   Genes: k141_176_33

38. Galactose transport via PTS (GALpts)
   D-Galactose [extracellular space] + Phosphoenolpyruvate [cytosol] ⇌ D-Galactose 6-phosphate [cytosol] + Pyruvate [cytosol]

39. D-galacturonate transport via proton symport, reversible (GALURt2r)
   D-Galacturonate [extracellular space] + H+ [extracellular space] → D-Galacturonate [cytosol] + H+ [cytosol]
   Genes: k141_176_36

40. D galactose transport in via proton symport (GALt2)
   D-Galactose [extracellular space] + H+ [extracellular space] → D-Galactose [cytosol] + H+ [cytosol]
   Genes: k141_197_4 or k141_69_40 or k141_69_51

41. D gluconate transport via proton symport (GLCNt2ir)
   D Gluconate [extracellular space] + H+ [extracellular space] → D Gluconate [cytosol] + H+ [cytosol]

42. D-glucuronate transport via proton symport, reversible (GLCURt2r)
   D-Glucuronate [extracellular space] + H+ [extracellular space] → D-Glucuronate [cytosol] + H+ [cytosol]
   Genes: k141_176_36

43. L-glutamine transport via ABC system (GLNabc), EC 3.6.3.21
   ATP [cytosol] + L-Glutamine [extracellular space] + H2O [cytosol] → ADP [cytosol] + L-Glutamine [cytosol] + H+ [cytosol] + Phosphate [cytosol]
   Genes: k141_107_52 or k141_120_13 or k141_60_11 or k141_69_18 or k141_75_6 or k141_93_139

44. Glucan transport via ATP transporter (GLUCAN2abc)
   ATP [cytosol] + Beta-1,3/1,4-glucan (Barley, n=6, Glc beta1->3,4 Glc) [extracellular space] + H2O [cytosol] → ADP [cytosol] + Beta-1,3/1,4-glucan (Barley, n=6, Glc beta1->3,4 Glc) [cytosol] + H+ [cytosol] + Phosphate [cytosol]

45. Glucan transport via ATP transporter (GLUCANabc)
   ATP [cytosol] + Beta-1,3/1,4-glucan (Barley, n=4, Glc beta1->3,4 Glc) [extracellular space] + H2O [cytosol] → ADP [cytosol] + Beta-1,3/1,4-glucan (Barley, n=4, Glc beta1->3,4 Glc) [cytosol] + H+ [cytosol] + Phosphate [cytosol]

46. L-glutamate transport via ABC system (GLUabc), EC 3.6.3.21
   ATP [cytosol] + L-Glutamate [extracellular space] + H2O [cytosol] → ADP [cytosol] + L-Glutamate [cytosol] + H+ [cytosol] + Phosphate [cytosol]
   Genes: k141_107_52 or k141_115_8 or k141_69_18 or k141_75_6 or k141_93_139 or k141_93_158

47. Glycine betaine transport via ABC system (GLYBabc)
   ATP [cytosol] + Glycine betaine [extracellular space] + H2O [cytosol] → ADP [cytosol] + Glycine betaine [cytosol] + H+ [cytosol] + Phosphate [cytosol]
   Genes: k141_182_5 or (k141_152_20 and k141_182_5) or (k141_182_5 and k141_182_6) or (k141_182_5 and k141_182_6 and k141_182_7)

48. Glycerol-3-phosphate : phosphate antiporter (GLYC3Pt6)
   Glycerol 3-phosphate [extracellular space] + Phosphate [cytosol] → Glycerol 3-phosphate [cytosol] + Phosphate [extracellular space]
   Genes: k141_89_156

49. Glycine transport via ABC system (GLYabcpp)
   ATP [cytosol] + Glycine [periplasm] + H2O [cytosol] → ADP [cytosol] + Glycine [cytosol] + H+ [cytosol] + Phosphate [cytosol]
   Genes: k141_29_9 or k141_75_6

50. Glutathione transport (GTHRDt2_1)
   ATP [cytosol] + Reduced glutathione [extracellular space] + H2O [cytosol] → ADP [cytosol] + Reduced glutathione [cytosol] + H+ [cytosol] + Phosphate [cytosol]
   Genes: k141_69_18 or k141_75_6

51. H2s transport (diffusion) (H2St1)
   Hydrogen sulfide [cytosol] ⇌ Hydrogen sulfide [extracellular space]
   Genes: none (spontaneous)

52. Bicarbonate transport via ABC (HCO3abc)
   ATP [cytosol] + H2O [cytosol] + Bicarbonate [extracellular space] → ADP [cytosol] + H+ [cytosol] + Bicarbonate [cytosol] + Phosphate [cytosol]
   Genes: k141_71_4

53. Heme transport via ABC system (HEMEti), EC 3.6.3.41
   ATP [cytosol] + H2O [cytosol] + Protoheme [extracellular space] → ADP [cytosol] + H+ [cytosol] + Protoheme [cytosol] + Phosphate [cytosol]
   Genes: k141_168_26

54. THIA Transport (HIAt)
   3-[(3aS,4S,5R,7aS)-5-hydroxy-7a-methyl-1-oxo-octahydro-1H-indene-4-carboxylate [extracellular space] ⇌ 3-[(3aS,4S,5R,7aS)-5-hydroxy-7a-methyl-1-oxo-octahydro-1H-indene-4-carboxylate [cytosol]

55. L-histidine transport via ABC system (HISabc), EC 3.6.3.21
   ATP [cytosol] + H2O [cytosol] + L-Histidine [extracellular space] → ADP [cytosol] + H+ [cytosol] + L-Histidine [cytosol] + Phosphate [cytosol]
   Genes: k141_107_52 or k141_115_8 or k141_69_18 or k141_93_139

56. Hydroxymethl pyrimidine phosphate ABC transport (HMPPtr)
   4-Amino-5-hydroxymethyl-2-methylpyrimidine [extracellular space] + ATP [cytosol] + H2O [cytosol] → 4-Amino-5-hydroxymethyl-2-methylpyrimidine [cytosol] + ADP [cytosol] + H+ [cytosol] + Phosphate [cytosol]
   Genes: k141_186_6

57. Na+/succinate symporter (HMR_9610)
   Sodium [extracellular space] + Succinate [extracellular space] → Sodium [cytosol] + Succinate [cytosol]
   Genes: k141_135_2

58. Ydroxyphenylacetate transport in via proton symporter (HPACt2r)
   4-Hydroxyphenylacetate [extracellular space] + H+ [extracellular space] → 4-Hydroxyphenylacetate [cytosol] + H+ [cytosol]

59. L-isoleucine transport via ABC system (ILEabc)
   ATP [cytosol] + H2O [cytosol] + L-Isoleucine [extracellular space] → ADP [cytosol] + H+ [cytosol] + L-Isoleucine [cytosol] + Phosphate [cytosol]
   Genes: k141_107_52 or k141_115_6 or k141_69_18 or k141_93_139

60. Inositol transport in via ABC transport (INSTabc)
   ATP [cytosol] + H2O [cytosol] + Myo-Inositol [extracellular space] → ADP [cytosol] + H+ [cytosol] + Myo-Inositol [cytosol] + Phosphate [cytosol]
   Genes: k141_93_90

61. Inositol transport in via proton symport (INSTt2)
   H+ [extracellular space] + Myo-Inositol [extracellular space] → H+ [cytosol] + Myo-Inositol [cytosol]
   Genes: k141_197_4 or k141_69_51

62. Cysteate transport via ABC system (LCYSTabc)
   L-Cysteate [extracellular space] + ATP [cytosol] + H2O [cytosol] → L-Cysteate [cytosol] + ADP [cytosol] + H+ [cytosol] + Phosphate [cytosol]
   Genes: k141_20_94

63. L-leucine transport via ABC system (LEUabc)
   ATP [cytosol] + H2O [cytosol] + L-Leucine [extracellular space] → ADP [cytosol] + H+ [cytosol] + L-Leucine [cytosol] + Phosphate [cytosol]
   Genes: k141_107_52 or k141_115_6 or k141_69_18 or k141_93_139

64. Lipoate transport via proton symport (LIPOPBt)
   H+ [extracellular space] + Lipoate [extracellular space] → H+ [cytosol] + Lipoate [cytosol]
   Genes: k141_107_38

65. Laminoribiose transport via ABC-transporter (LMN2abc)
   ATP [cytosol] + H2O [cytosol] + Laminaribiose [extracellular space] → ADP [cytosol] + H+ [cytosol] + Laminaribiose [cytosol] + Phosphate [cytosol]

66. D-Malate transport (transport mechanism unknown - evidence from biolog data) (MAL_D_Et)
   D-Malate [extracellular space] ⇌ D-Malate [cytosol]

67. L malate reversible transport via proton symport (MALt2r)
   H+ [extracellular space] + L-Malate [extracellular space] → H+ [cytosol] + L-Malate [cytosol]
   Genes: k141_102_13

68. Namalate symporter (MALt4)
   L-Malate [extracellular space] + Sodium [extracellular space] → L-Malate [cytosol] + Sodium [cytosol]
   Genes: k141_135_2

69. Mannotetraose transport via ABC transporter (MANTTRabc)
   ATP [cytosol] + H2O [cytosol] + Mannotetraose [extracellular space] → ADP [cytosol] + H+ [cytosol] + Mannotetraose [cytosol] + Phosphate [cytosol]

70. L methionine R oxide transport via ABC system (METSRabc)
   ATP [cytosol] + H2O [cytosol] + L methionine R oxide [extracellular space] → ADP [cytosol] + H+ [cytosol] + L methionine R oxide [cytosol] + Phosphate [cytosol]
   Genes: k141_182_5 or k141_18_5

71. L methionine S oxide transport via ABC system (METSabc)
   ATP [cytosol] + H2O [cytosol] + L Methionine S oxide [extracellular space] → ADP [cytosol] + H+ [cytosol] + L Methionine S oxide [cytosol] + Phosphate [cytosol]
   Genes: k141_182_5 or k141_18_5

72. L-methionine transport via ABC system (METabc)
   ATP [cytosol] + H2O [cytosol] + L-Methionine [extracellular space] → ADP [cytosol] + H+ [cytosol] + L-Methionine [cytosol] + Phosphate [cytosol]
   Genes: k141_107_52 or k141_118_24 or k141_152_20 or k141_182_5 or k141_18_5 or k141_69_18 or k141_93_139

73. Na+/fumarate symporter (MFUMt8)
   Fumarate [extracellular space] + Sodium [extracellular space] → Fumarate [cytosol] + Sodium [cytosol]
   Genes: k141_135_2

74. Methanesulfonate transport via ABC system (MSO3abc)
   ATP [cytosol] + H2O [cytosol] + Methanesulfonate [extracellular space] → ADP [cytosol] + H+ [cytosol] + Methanesulfonate [cytosol] + Phosphate [cytosol]
   Genes: k141_20_94

75. NADH: quinone oxidoreductas, NQR-type (NADHNQR)
   4 H+ [cytosol] + Sodium [cytosol] + NADH [cytosol] + Ubiquinone-8 [cytosol] → 3 H+ [periplasm] + Sodium [periplasm] + NAD+ [cytosol] + Ubiquinol-8 [cytosol]
   Genes: k141_20_59 and k141_20_60 and k141_20_61 and k141_20_63

76. Potassium/sodium symport system (periplasm) (NAKt2pp)
   Potassium [periplasm] + Sodium [periplasm] → Potassium [cytosol] + Sodium [cytosol]
   Genes: k141_109_59

77. Potassium transport via uniport (facilitated diffusion) (Kt1)
   Potassium [extracellular space] ⇌ Potassium [cytosol]
   Genes: k141_12_19

78. NAKtr
   Potassium [cytosol] + Sodium [extracellular space] → Potassium [extracellular space] + Sodium [cytosol]
   Genes: k141_3_18

79. Potassium ABC transporter (Kabc), EC 3.6.3.10, 3.6.3.12
   ATP [cytosol] + H2O [cytosol] + Potassium [extracellular space] → ADP [cytosol] + H+ [cytosol] + Potassium [cytosol] + Phosphate [cytosol]
   Genes: k141_151_21 or k141_5_16 or k141_5_17 or (k141_5_16 and k141_5_17) or (k141_5_15 and k141_5_16 and k141_5_17)

80. Sodium proton antiporter (H:NA is 2) (NAt3_2)
   2 H+ [extracellular space] + Sodium [cytosol] → 2 H+ [cytosol] + Sodium [extracellular space]
   Genes: k141_164_25 or k141_44_2 or (k141_44_2 and k141_89_107)

81. Ammonia ireversible transport (periplasm) (NH4tpp_1)
   H+ [periplasm] + Ammonium [periplasm] → H+ [cytosol] + Ammonium [cytosol]
   Genes: k141_135_7

82. OXAt_1
   Oxalate [extracellular space] ⇌ Oxalate [cytosol]

83. PIMEtr
   Pimelate [extracellular space] → Pimelate [cytosol]

84. Phosphate transport via ABC system (PIabc), EC 3.6.3.27
   ATP [cytosol] + H2O [cytosol] + Phosphate [extracellular space] → ADP [cytosol] + H+ [cytosol] + 2 Phosphate [cytosol]
   Genes: k141_109_28 or k141_119_15 or k141_119_16 or k141_119_17 or k141_119_18 or (k141_119_15 and k141_119_16) or (k141_119_15 and k141_119_17) or (k141_119_15 and k141_119_16 and k141_119_17) or (k141_119_15 and k141_119_16 and k141_119_18) or (k141_119_15 and k141_119_17 and k141_119_18) or (k141_119_15 and k141_119_16 and k141_119_17 and k141_119_18)

85. Phosphate transport in/out via three Na+ symporter (PIt7)
   3 Sodium [extracellular space] + Phosphate [extracellular space] → 3 Sodium [cytosol] + Phosphate [cytosol]
   Genes: k141_11_13

86. Inorganic diphosphatase (sodium translocation) (PPANA)
   H2O [cytosol] + Sodium [cytosol] + Diphosphate [cytosol] → H+ [cytosol] + Sodium [extracellular space] + 2 Phosphate [cytosol]
   Genes: k141_173_2

87. Diphosphate transport in via ABC system (PPIabc)
   ATP [cytosol] + H2O [cytosol] + Diphosphate [extracellular space] → ADP [cytosol] + H+ [cytosol] + Phosphate [cytosol] + Diphosphate [cytosol]
   Genes: k141_119_15 and k141_119_17 and k141_119_18

88. Diphosphate transporter, (PPItex)
   H+ [extracellular space] + Diphosphate [extracellular space] → H+ [cytosol] + Diphosphate [cytosol]
   Genes: k141_109_28

89. L-proline transport via ABC system (PROabc)
   ATP [cytosol] + H2O [cytosol] + L-Proline [extracellular space] → ADP [cytosol] + H+ [cytosol] + Phosphate [cytosol] + L-Proline [cytosol]
   Genes: k141_107_52 or k141_69_18 or k141_93_139 or (k141_182_5 and k141_182_6) or (k141_182_5 and k141_182_6 and k141_182_7)

90. Putrescine transport via ABC system (PTRCabc), EC 3.6.3.31
   ATP [cytosol] + H2O [cytosol] + Putrescine [extracellular space] → ADP [cytosol] + H+ [cytosol] + Phosphate [cytosol] + Putrescine [cytosol]
   Genes: k141_47_6 or (k141_47_4 and k141_47_6) or (k141_47_5 and k141_47_6) or (k141_47_3 and k141_47_4 and k141_47_6) or (k141_47_3 and k141_47_4 and k141_47_5 and k141_47_6)

91. Agmatine/putrescine antiporter (periplasm) (AGMPTRCtpp)
   Agmatine [periplasm] + Putrescine [cytosol] ⇌ Agmatine [cytosol] + Putrescine [periplasm]

92. Raffinose transport in via proton symport (RAFFINt2)
   H+ [extracellular space] + Raffinose [extracellular space] → H+ [cytosol] + Raffinose [cytosol]

93. Riboflavin transport in via proton symport (RIBFLVt2)
   H+ [extracellular space] + Riboflavin C17H20N4O6 [extracellular space] → H+ [cytosol] + Riboflavin C17H20N4O6 [cytosol]
   Genes: k141_47_21

94. SALCt
   Salicylate [extracellular space] ⇌ Salicylate [cytosol]

95. L-serine transport via ABC system (periplasm) (SERabcpp)
   ATP [cytosol] + H2O [cytosol] + L-Serine [periplasm] → ADP [cytosol] + H+ [cytosol] + Phosphate [cytosol] + L-Serine [cytosol]
   Genes: k141_29_9

96. Siderophore Mediated Iron Acquisition: Staphyloferrin A transport via ABC (SMIA1abc)
   ATP [cytosol] + H2O [cytosol] + Iron bound extracellular staphyloferrin B [extracellular space] → ADP [cytosol] + Fe2+ [cytosol] + H+ [cytosol] + Phosphate [cytosol] + Staphyloferrin B [cytosol]
   Genes: k141_180_7

97. STFRNBt
   Staphyloferrin B [cytosol] → Staphyloferrin B [extracellular space]

98. Siderophore Mediated Iron Acquisition: Staphyloferrin B transport via ABC (SMIA2abc)
   ATP [cytosol] + H2O [cytosol] + Iron bound extracellular staphyloferrin A [extracellular space] → ADP [cytosol] + Fe2+ [cytosol] + H+ [cytosol] + Phosphate [cytosol] + Staphyloferrin A [cytosol]
   Genes: k141_168_26 and k141_180_7

99. Siderophore Mediated Iron Acquisition: Staphyloferrin A export (SMIA1Eabc)
   ATP [cytosol] + H2O [cytosol] + Staphyloferrin A [cytosol] → ADP [cytosol] + H+ [cytosol] + Phosphate [cytosol] + Staphyloferrin A [extracellular space]
   Genes: k141_180_7

100. Sulfate transport in via proton symport (SO4t2)
   H+ [extracellular space] + Sulfate [extracellular space] → H+ [cytosol] + Sulfate [cytosol]
   Genes: k141_50_15

101. Spermidine transport via ABC system (SPMDabc), EC 3.6.3.31
   ATP [cytosol] + H2O [cytosol] + Spermidine [extracellular space] → ADP [cytosol] + H+ [cytosol] + Phosphate [cytosol] + Spermidine [cytosol]
   Genes: k141_47_4 or k141_47_6 or (k141_47_4 and k141_47_6) or (k141_47_5 and k141_47_6) or (k141_47_3 and k141_47_4 and k141_47_6) or (k141_47_3 and k141_47_4 and k141_47_5 and k141_47_6)

102. Sulfate transport via ABC system (SULabc), EC 3.6.3.25
   ATP [cytosol] + H2O [cytosol] + Sulfate [extracellular space] → ADP [cytosol] + H+ [cytosol] + Phosphate [cytosol] + Sulfate [cytosol]
   Genes: k141_115_8 or k141_50_15

103. Sulfur diffusion (St)
   Sulfur [extracellular space] ⇌ Sulfur [cytosol]
   Genes: none (spontaneous)

104. D-tartrate transport (transport mechanism unknown - evidence from biolog data) (TARTR_D_Et)
   D-tartrate [extracellular space] ⇌ D-tartrate [cytosol]

105. Taurine transport via ABC system (TAURabc), EC 3.6.3.36
   ATP [cytosol] + H2O [cytosol] + Taurine [extracellular space] → ADP [cytosol] + H+ [cytosol] + Phosphate [cytosol] + Taurine [cytosol]
   Genes: k141_118_32 or k141_20_94

106. Thiamine transport via ABC system (THMabc)
   ATP [cytosol] + H2O [cytosol] + Thiamin [extracellular space] → ADP [cytosol] + H+ [cytosol] + Phosphate [cytosol] + Thiamin [cytosol]
   Genes: k141_186_6

107. Urate permease (URATEt_1)
   H+ [extracellular space] + Urate [extracellular space] → H+ [cytosol] + Urate [cytosol]
   Genes: k141_12_5 or k141_60_19

108. Uracil transport in via proton symport (URAt2)
   H+ [extracellular space] + Uracil [extracellular space] → H+ [cytosol] + Uracil [cytosol]
   Genes: k141_12_5 or k141_60_19

109. L-valine transport via ABC system (VALabc)
   ATP [cytosol] + H2O [cytosol] + L-Valine [extracellular space] → ADP [cytosol] + H+ [cytosol] + Phosphate [cytosol] + L-Valine [cytosol]
   Genes: k141_107_52 or k141_115_6 or k141_69_18 or k141_93_139

110. Xanthine transport in via proton symport (XANt2)
   H+ [extracellular space] + Xanthine [extracellular space] → H+ [cytosol] + Xanthine [cytosol]
   Genes: k141_12_5 or k141_60_19

111. Xylotriose ABC transport (XYL3abc)
   ATP [cytosol] + H2O [cytosol] + Xylotriose [extracellular space] → ADP [cytosol] + H+ [cytosol] + Phosphate [cytosol] + Xylotriose [cytosol]
   Genes: k141_71_4

112. Oligo-xylan ABC transport (XYLANabc)
   ATP [cytosol] + H2O [cytosol] + Xylan (4 backbone units, 1 glcur side chain) [extracellular space] → ADP [cytosol] + H+ [cytosol] + Phosphate [cytosol] + Xylan (4 backbone units, 1 glcur side chain) [cytosol]
   Genes: k141_71_4

113. Xylobiose ABC transport (XYLBabc)
   ATP [cytosol] + H2O [cytosol] + Xylobiose [extracellular space] → ADP [cytosol] + H+ [cytosol] + Phosphate [cytosol] + Xylobiose [cytosol]
   Genes: k141_71_4

114. D-xylose transport via ABC system (XYLabc)
   ATP [cytosol] + H2O [cytosol] + D-Xylose [extracellular space] → ADP [cytosol] + H+ [cytosol] + Phosphate [cytosol] + D-Xylose [cytosol]
   Genes: k141_135_26 or k141_71_4

115. D-xylose transport in via proton symport (XYLt2)
   H+ [extracellular space] + D-Xylose [extracellular space] → H+ [cytosol] + D-Xylose [cytosol]
   Genes: k141_197_4 or k141_69_51

116. Zinc transport via ABC system (ZNabc), EC 3.6.3.5
   ATP [cytosol] + H2O [cytosol] + Zinc [extracellular space] → ADP [cytosol] + H+ [cytosol] + Phosphate [cytosol] + Zinc [cytosol]
   Genes: k141_172_57 or k141_184_20 or k141_58_26 or k141_69_29 or (k141_184_20 and k141_194_50)

117. Facilitated diffusion (r0963)
   Folate [extracellular space] → Folate [cytosol]
   Genes: k141_47_21

118. Acetoin transport via ABC system (ACTNabc)
   R Acetoin [extracellular space] + ATP [cytosol] + H2O [cytosol] → R Acetoin [cytosol] + ADP [cytosol] + H+ [cytosol] + Phosphate [cytosol]
   Genes: k141_118_24 or (k141_47_21 and k141_60_11)

119. Acetoin efflux  via ABC system (ACTNabc1)
   R Acetoin [cytosol] + ATP [cytosol] + H2O [cytosol] → R Acetoin [extracellular space] + ADP [cytosol] + H+ [cytosol] + Phosphate [cytosol]
   Genes: k141_47_21 and k141_60_11

120. Cobalt (Co+2) transport via diffusion (extracellular to cytoplasm) (COBALTt5)
   Co2+ [cytosol] ⇌ Co2+ [extracellular space]
   Genes: k141_108_2 or k141_131_19

121. Cobalt transport via ABC system (COabc)
   ATP [cytosol] + Co2+ [extracellular space] + H2O [cytosol] → ADP [cytosol] + Co2+ [cytosol] + H+ [cytosol] + Phosphate [cytosol]
   Genes: k141_107_52 or k141_149_13 or k141_20_94 or k141_58_26

122. Copper transport via ABC system (Cuabc), EC 3.6.3.4
   ATP [cytosol] + Copper [extracellular space] + H2O [cytosol] → ADP [cytosol] + Copper [cytosol] + H+ [cytosol] + Phosphate [cytosol]
   Genes: k141_20_41

123. Copper export via ATPase (Cut1), EC 3.6.3.4
   ATP [cytosol] + Copper [cytosol] + H2O [cytosol] → ADP [cytosol] + Copper [extracellular space] + H+ [cytosol] + Phosphate [cytosol]
   Genes: k141_20_41

124. LACLt2
   L-Lactate [extracellular space] ⇌ L-Lactate [cytosol]
   Genes: k141_152_98

125. Malate HNa lactate antiporter (MALt10)
   2 H+ [extracellular space] + L-Lactate [cytosol] + L-Malate [extracellular space] + Sodium [cytosol] → 2 H+ [cytosol] + L-Lactate [extracellular space] + L-Malate [cytosol] + Sodium [extracellular space]
   Genes: k141_89_107

126. D-methionine transport via ABC system (METDabc)
   ATP [cytosol] + H2O [cytosol] + D-Methionine [extracellular space] → ADP [cytosol] + H+ [cytosol] + D-Methionine [cytosol] + Phosphate [cytosol]
   Genes: k141_118_24 or k141_152_20 or k141_182_5 or k141_18_5 or (k141_182_6 and k141_69_18)

127. Methionine antiporter (METte)
   H+ [extracellular space] + D-Methionine [cytosol] → H+ [cytosol] + D-Methionine [extracellular space]
   Genes: k141_45_4

128. Magnesium transport via ABC system (MG2abc), EC 3.6.3.2
   ATP [cytosol] + H2O [cytosol] + Magnesium [extracellular space] → ADP [cytosol] + H+ [cytosol] + Magnesium [cytosol] + Phosphate [cytosol]
   Genes: k141_108_2 or k141_93_52

129. Magnesium transport in/out via permease (no H+) (MGt5)
   Magnesium [cytosol] ⇌ Magnesium [extracellular space]
   Genes: k141_108_2 or k141_12_17 or k141_131_19 or k141_164_45

130. Manganese transport via ABC system (MNabc), EC 3.6.3.35
   ATP [cytosol] + H2O [cytosol] + Manganese [extracellular space] → ADP [cytosol] + H+ [cytosol] + Manganese [cytosol] + Phosphate [cytosol]
   Genes: k141_184_20 or k141_186_6 or (k141_184_20 and k141_194_50)

131. Mn2t
   2 H+ [extracellular space] + Manganese [cytosol] → 2 H+ [cytosol] + Manganese [extracellular space]
   Genes: k141_114_59

132. Manganese transport in via proton symport (MNt2)
   H+ [extracellular space] + Manganese [extracellular space] → H+ [cytosol] + Manganese [cytosol]
   Genes: k141_114_59

133. Molybdate transport via ABC system (MOBDabc), EC 3.6.3.29
   ATP [cytosol] + H2O [cytosol] + Molybdate [extracellular space] → ADP [cytosol] + H+ [cytosol] + Molybdate [cytosol] + Phosphate [cytosol]
   Genes: k141_116_45 or k141_130_88

134. T06232b (MOBDabc_rev), EC 3.6.3.29
   ATP [cytosol] + H2O [cytosol] + Molybdate [cytosol] → ADP [cytosol] + H+ [cytosol] + Molybdate [extracellular space] + Phosphate [cytosol]
   Genes: k141_116_45

135. Nickel transport via ABC system (NIabc), EC 3.6.3.24
   ATP [cytosol] + H2O [cytosol] + Nickel [extracellular space] → ADP [cytosol] + H+ [cytosol] + Nickel [cytosol] + Phosphate [cytosol]
   Genes: k141_152_20

136. Nickel transport in/out via permease(noH+) (NIt5)
   Nickel [cytosol] ⇌ Nickel [extracellular space]
   Genes: k141_131_19

137. D-ribose transport via ABC system (RIBabc), EC 3.6.3.17
   ATP [cytosol] + H2O [cytosol] + D-Ribose [extracellular space] → ADP [cytosol] + H+ [cytosol] + Phosphate [cytosol] + D-Ribose [cytosol]
   Genes: k141_135_26 or k141_18_5

138. D ribose transport out via ABC system (RIBabc1)
   ATP [cytosol] + H2O [cytosol] + D-Ribose [cytosol] → ADP [cytosol] + H+ [cytosol] + Phosphate [cytosol] + D-Ribose [extracellular space]
   Genes: k141_18_5

Genes: k141_118_24, k141_47_21, k141_60_11, k141_107_52, k141_115_6, k141_69_18, k141_93_139, k141_197_4, k141_102_13, k141_115_8, k141_75_6, k141_11_26, k141_181_3, k141_172_57, k141_182_5, k141_152_20, k141_115_7, k141_108_2, k141_131_19, k141_149_13, k141_20_94, k141_58_26, k141_81_38, k141_20_41, k141_12_8, k141_116_45, k141_180_7, k141_180_8, k141_24_125, k141_168_26, k141_168_25, k141_184_20, k141_47_6, k141_152_65, k141_158_36, k141_188_57, k141_89_156, k141_176_33, k141_176_36, k141_69_40, k141_69_51, k141_120_13, k141_93_158, k141_182_6, k141_182_7, k141_29_9, k141_71_4, k141_186_6, k141_135_2, k141_93_90, k141_151_21, k141_5_16, k141_5_17, k141_5_15, k141_12_19, k141_152_98, k141_107_38, k141_89_107, k141_18_5, k141_45_4, k141_93_52, k141_12_17, k141_164_45, k141_194_50, k141_114_59, k141_130_88, k141_20_59, k141_20_60, k141_20_61, k141_20_63, k141_109_59, k141_3_18, k141_164_25, k141_44_2, k141_135_7, k141_109_28, k141_119_15, k141_119_16, k141_119_17, k141_119_18, k141_11_13, k141_173_2, k141_47_4, k141_47_5, k141_47_3, k141_135_26, k141_50_15, k141_118_32, k141_12_5, k141_60_19, k141_69_29